superpathway of nicotine biosynthesis in Klebsiella oxytoca
Subsystem of Klebsiella_oxytoca_Metacyc (JunGeng/Microbiota-D3), a genome-scale metabolic model of Klebsiella oxytoca. It holds 3 reactions and 3 genes.

- L-aspartate + oxygen → hydrogen peroxide + 2-iminosuccinate + H+ in the system. L-aspartate oxidase (EC 1.4.3.16), encoded by WP_004853280.1.
- glycerone phosphate + 2-iminosuccinate → phosphate + quinolinate + 2 H2O in the system. quinolinate synthase (EC 2.5.1.72), encoded by WP_032748781.1.
- 2 H+ + 5-phospho-alpha-D-ribose 1-diphosphate + quinolinate → CO2 + beta-nicotinate D-ribonucleotide + diphosphate in the system. quinolinate phosphoribosyl transferase (decarboxylating);quinolinate phosphoribosyltransferase (decarboxylating);nicotinate-nucleotide pyrophosphorylase (EC 2.4.2.19), encoded by WP_025106498.1.